Sulfur metabolism in Campylobacter showae CSUNSWCD
Subsystem of EMBL GEMs Campylobacter showae CSUNSWCD, a genome-scale metabolic model of Campylobacter showae CSUNSWCD. It holds 4 reactions and 2 genes.
The model file names no subsystems; reactions are grouped by the subsystem or pathway that their identifiers have in BiGG, VMH, KEGG or MetaCyc, so a group may be only a fragment of its pathway.

- Adenosine 5'-phosphosulfate + Reduced thioredoxin => AMP + 2 H+ + Sulfite + Oxidized thioredoxin in the cytosol. Adenosine 5'-phosphosulfate reductase; (EC 1.8.4.10), no gene assigned.
- 8 H+ + Sulfite + 3 Ferredoxin (reduced form 4:2) => 3 H2O + Hydrogen sulfide + 3 Ferredoxin (oxidized form 4:2) in the cytosol. Sulfite reductase (ferredoxin dependent), no gene assigned.
- 3 Menaquinol 8 [cytosol] + 2 H+ [periplasm] + Sulfite [periplasm] => 3 Menaquinone 8 [cytosol] + 3 H2O [periplasm] + Hydrogen sulfide [periplasm]. Sulfite reductase (menaquinol) periplasmic, encoded by WP_009495061.1 and WP_009495658.1.
- 8 H+ + Sulfite + 6 Periplasmic cytochromes c type - reduced => 3 H2O + Hydrogen sulfide + 6 Periplasmic cytochromes c type oxidized in the periplasm. Sulfite reductase (cytochrome) periplasmic, encoded by WP_009495061.1.

Genes: WP_009495061.1, WP_009495658.1